Mada85 (Talon-Jost/SynCom): UDP-N-acetylmuramoyl-pentapeptide biosynthesis I (meso-diaminopimelate containing)
Organism: an organism or community that the file does not name
10 reactions and 8 genes.

reaction | equation | compartment | EC | gene rule | PMID
glutamate racemase | L-Glutamate <=> D-Glutamate | cytosol | 5.1.1.3 | gnl_DSMZ_unitig_0_quiver_consensus_2224873_2224076 | -
UDP-N-acetylmuramoyl-L-alanine:D-glutamate ligase(ADP-forming) | ATP + D-Glutamate + UDP-N-acetylmuramoyl-L-alanine => Phosphate + H+ + ADP + UDP-N-acetylmuramoyl-L-alanyl-D-glutamate | cytosol | 6.3.2.9 | gnl_DSMZ_unitig_0_quiver_consensus_1196434_1197900 | -
UDP-N-acetylmuramoyl-L-alanyl-D-glutamate:(L)-meso-2,6-diaminoheptanedioate gamma-ligase (ADP-forming) | ATP + meso-2,6-Diaminopimelate + UDP-N-acetylmuramoyl-L-alanyl-D-glutamate => Phosphate + H+ + ADP + UDP-N-acetylmuramoyl-L-alanyl-D-gamma-glutamyl-meso-2-6-diaminopimelate | cytosol | 6.3.2.13 | gnl_DSMZ_unitig_0_quiver_consensus_1192480_1193892 | -
UDP-N-acetylmuramoyl-L-alanyl-D-glutamyl-meso-2,6-diaminoheptanedioate:D-alanyl-D-alanine ligase(ADP-forming) | ATP + Ala-Ala + UDP-N-acetylmuramoyl-L-alanyl-D-gamma-glutamyl-meso-2-6-diaminopimelate => Phosphate + H+ + ADP + UDP-N-acetylmuramoyl-L-alanyl-D-glutamyl-6-carboxy-L-lysyl-D-alanyl- D-alanine | cytosol | 6.3.2.10 | gnl_DSMZ_unitig_0_quiver_consensus_1193928_1195160 | -
Phosphoenolpyruvate:UDP-N-acetyl-D-glucosamine 1-carboxyvinyl-transferase | Phosphoenolpyruvate + UDP-N-acetylglucosamine => Phosphate + UDP-N-acetylglucosamine enolpyruvate | cytosol | 2.5.1.7 | gnl_DSMZ_unitig_0_quiver_consensus_1449740_1448457 | -
UDP-N-acetylmuramate:NADP+ oxidoreductase | H+ + NADH + UDP-N-acetylglucosamine enolpyruvate => NAD + UDP-MurNAc | cytosol | 1.3.1.98, 1.1.1.158 | gnl_DSMZ_unitig_0_quiver_consensus_533847_534905 | -
UDP-N-acetylmuramate:L-alanine ligase (ADP-forming) | ATP + L-Alanine + UDP-MurNAc => Phosphate + H+ + ADP + UDP-N-acetylmuramoyl-L-alanine | cytosol | 6.3.2.8 | gnl_DSMZ_unitig_0_quiver_consensus_1200360_1201724 | -
UDP-N-acetylmuramate:NADP+ oxidoreductase | H+ + NADPH + UDP-N-acetylglucosamine enolpyruvate => NADP + UDP-MurNAc | cytosol | 1.3.1.98, 1.1.1.158 | gnl_DSMZ_unitig_0_quiver_consensus_533847_534905 | -
D-AlanineD-Alanine ligase (ADP-forming) | ATP + 2 D-Alanine => Phosphate + H+ + ADP + Ala-Ala | cytosol | 6.3.2.4 | gnl_DSMZ_unitig_0_quiver_consensus_966770_967873 | -
UDP-N-acetylmuramoyl-L-alanyl-D-glutamyl-L-lysine:alanyl-D-alanine ligase (ADP-forming) | ATP + Ala-Ala + UDP-N-acetylmuramoyl-L-alanyl-D-glutamyl-L-lysine => Phosphate + H+ + ADP + UDP-N-acetylmuramoyl-L-alanyl-D-glutamyl-L-lysyl-D-alanyl-D-alanine | cytosol | 6.3.2.10 | gnl_DSMZ_unitig_0_quiver_consensus_1193928_1195160 | -